A KEGG organism pathway
Organism: Micromonas commoda (Eukaryotes > Plants > Green algae > Mamiellophyceae) (part 7 of 8)
The steps and any description are KEGG's general ones. This genome's genes are matched to them by orthology.

Further reactions:
1-Phosphatidyl-D-myo-inositol <=> Inositol 1-phosphate. 1-Phosphatidyl-D-myo-inositol + H2O <=> Inositol 1-phosphate + 1,2-Diacyl-sn-glycerol (R03332, EC 3.1.4.11). Catalysed by phosphatidylinositol phospholipase C, delta: MICPUN_51586.
Inositol 1-phosphate <=> myo-Inositol. Inositol 1-phosphate + H2O <=> myo-Inositol + Orthophosphate (R01185, EC 3.1.3.25). Catalysed by myo-inositol-1(or 4)-monophosphatase: MICPUN_59085; inositol-phosphate phosphatase / L-galactose 1-phosphate phosphatase: MICPUN_79551; inositol-phosphate phosphatase / L-galactose 1-phosphate phosphatase / histidinol-phosphatase: MICPUN_108257.
myo-Inositol + CDP-diacylglycerol <=> 1-Phosphatidyl-D-myo-inositol. CDP-diacylglycerol + myo-Inositol <=> CMP + 1-Phosphatidyl-D-myo-inositol (R01802, EC 2.7.8.11). Catalysed by CDP-diacylglycerol--inositol 3-phosphatidyltransferase: MICPUN_80139.
1-Phosphatidyl-D-myo-inositol <=> 1-Phosphatidyl-1D-myo-inositol 3-phosphate. ATP + 1-Phosphatidyl-D-myo-inositol <=> ADP + 1-Phosphatidyl-1D-myo-inositol 3-phosphate (R03362, EC 2.7.1.137). Catalysed by phosphatidylinositol 3-kinase: MICPUN_88102.
1-Phosphatidyl-D-myo-inositol <=> 1-Phosphatidyl-1D-myo-inositol 4-phosphate. 1-Phosphatidyl-1D-myo-inositol 4-phosphate + H2O <=> 1-Phosphatidyl-D-myo-inositol + Orthophosphate (R11680, EC 3.1.3.-). Catalysed by phosphatidylinositol 4-phosphatase: MICPUN_114040.
1-Phosphatidyl-1D-myo-inositol 4-phosphate <=> 1-Phosphatidyl-D-myo-inositol 4,5-bisphosphate. 1-Phosphatidyl-D-myo-inositol 4,5-bisphosphate + H2O <=> 1-Phosphatidyl-1D-myo-inositol 4-phosphate + Orthophosphate (R04404, EC 3.1.3.36). Catalysed by inositol polyphosphate 5-phosphatase INPP5B/F: MICPUN_59622.
(GlcN)1 (Ino(acyl)-P)1 (Man)3 (EtN)1 (P)1 <=> (GlcN)1 (Ino(acyl)-P)1 (Man)4 (EtN)1 (P)1. Dolichyl phosphate D-mannose + G00149 <=> Dolichyl phosphate + G00140 (R07129, EC 2.4.1.-). Catalysed by GPI mannosyltransferase 4: MICPUN_57621.
(GlcN)1 (Ino(acyl)-P)1 (Man)4 (EtN)1 (P)1 <=> (GlcN)1 (Ino(acyl)-P)1 (Man)4 (EtN)2 (P)2. Phosphatidylethanolamine + G00140 <=> 1,2-Diacyl-sn-glycerol + G00141 (R05923, EC 2.7.-.-). Catalysed by GPI ethanolamine phosphate transferase 2/3 subunit F: MICPUN_101594; GPI ethanolamine phosphate transferase 3 subunit O: PIGO.
(GlcN)1 (Ino(acyl)-P)1 (Man)4 (EtN)2 (P)2 <=> (GlcN)1 (Ino(acyl)-P)1 (Man)4 (EtN)3 (P)3. Phosphatidylethanolamine + G00141 <=> 1,2-Diacyl-sn-glycerol + G00151 (R05924, EC 2.7.-.-). Catalysed by GPI ethanolamine phosphate transferase 2/3 subunit F: MICPUN_101594.
2-Polyprenyl-6-methoxyphenol <=> 2-Polyprenyl-6-methoxy-1,4-benzoquinone. 2-Polyprenyl-6-methoxyphenol + Oxygen <=> 2-Polyprenyl-6-methoxy-1,4-benzoquinone + H2O (R08773, EC 1.14.13.-). Catalysed by 4-hydroxy-3-polyprenylbenzoate 5-hydroxylase / 2-methoxy-6-polyprenylphenol 4-hydroxylase: MICPUN_83519.
2-Polyprenyl-6-methoxy-1,4-benzoquinone <=> 2-Polyprenyl-3-methyl-6-methoxy-1,4-benzoquinone. 2-Polyprenyl-6-methoxy-1,4-benzoquinone + S-Adenosyl-L-methionine <=> 2-Polyprenyl-3-methyl-6-methoxy-1,4-benzoquinone + S-Adenosyl-L-homocysteine (R08774). Catalysed by 2-methoxy-6-polyprenyl-1,4-benzoquinol methylase: COQ5.
UDP-N-acetylmuramoyl-L-alanyl-D-glutamyl-6-carboxy-L-lysyl-D-alanyl-D-alanine <=> Undecaprenyl-diphospho-N-acetylmuramoyl-L-alanyl-D-glutamyl-meso-2,6-diaminopimeloyl-D-alanyl-D-alanine. UDP-N-acetylmuramoyl-L-alanyl-D-glutamyl-6-carboxy-L-lysyl-D-alanyl-D-alanine + di-trans,poly-cis-Undecaprenyl phosphate <=> UMP + Undecaprenyl-diphospho-N-acetylmuramoyl-L-alanyl-D-glutamyl-meso-2,6-diaminopimeloyl-D-alanyl-D-alanine (R05630, EC 2.7.8.13). Catalysed by phospho-N-acetylmuramoyl-pentapeptide-transferase: MICPUN_58046.
Undecaprenyl-diphospho-N-acetylmuramoyl-L-alanyl-D-glutamyl-meso-2,6-diaminopimeloyl-D-alanyl-D-alanine <=> Undecaprenyl-diphospho-N-acetylmuramoyl-(N-acetylglucosamine)-L-alanyl-D-glutamyl-meso-2,6-diaminopimeloyl-D-alanyl-D-alanine. Undecaprenyl-diphospho-N-acetylmuramoyl-L-alanyl-D-glutamyl-meso-2,6-diaminopimeloyl-D-alanyl-D-alanine + UDP-N-acetyl-alpha-D-glucosamine <=> Undecaprenyl-diphospho-N-acetylmuramoyl-(N-acetylglucosamine)-L-alanyl-D-glutamyl-meso-2,6-diaminopimeloyl-D-alanyl-D-alanine + UDP (R05032, EC 2.4.1.227). Catalysed by UDP-N-acetylglucosamine--N-acetylmuramyl-(pentapeptide) pyrophosphoryl-undecaprenol N-acetylglucosamine transferase: MICPUN_87019.
alpha,alpha-Trehalose <=> D-Glucose. alpha,alpha-Trehalose + H2O <=> 2 D-Glucose (R00010, EC 3.2.1.28). Catalysed by alpha,alpha-trehalase: MICPUN_82031.
UDP-glucose <=> alpha,alpha'-Trehalose 6-phosphate. UDP-glucose + alpha-D-Glucose 6-phosphate <=> UDP + alpha,alpha'-Trehalose 6-phosphate (R02737, EC 2.4.1.15). Catalysed by trehalose 6-phosphate synthase/phosphatase: MICPUN_54984, MICPUN_60246.
alpha,alpha'-Trehalose 6-phosphate <=> alpha,alpha-Trehalose. alpha,alpha'-Trehalose 6-phosphate + H2O <=> alpha,alpha-Trehalose + Orthophosphate (R02778, EC 3.1.3.12). Catalysed by trehalose 6-phosphate phosphatase: MICPUN_109378; trehalose 6-phosphate synthase/phosphatase: MICPUN_54984, MICPUN_60246.
Cellulose <=> Cellodextrin. Cellulose + H2O <=> Cellulose + Cellodextrin (R11307, EC 3.2.1.4). Catalysed by endoglucanase: MICPUN_102881.
Cellodextrin <=> Cellobiose (R11308, EC 3.2.1.4). Catalysed by endoglucanase: MICPUN_102881.
UDP-glucose <=> 1,3-beta-D-Glucan. UDP-glucose + 1,3-beta-D-Glucan <=> UDP + 1,3-beta-D-Glucan (R03118, EC 2.4.1.34). Catalysed by 1,3-beta-glucan synthase: MICPUN_78941.
D-Glucuronolactone <=> D-Glucarate. D-Glucuronolactone + NAD+ + 2 H2O <=> D-Glucarate + NADH + H+ (R02957, EC 1.2.1.3). Catalysed by aldehyde dehydrogenase (NAD+): ALDH, MICPUN_81136.
O-Succinyl-L-homoserine <=> 2-Oxobutanoate. O-Succinyl-L-homoserine + H2O <=> 2-Oxobutanoate + Succinate + Ammonia (R00999, EC 2.5.1.48). Catalysed by cystathionine gamma-synthase: MICPUN_98339.
O-Succinyl-L-homoserine <=> L-Homocysteine. O-Succinyl-L-homoserine + Hydrogen sulfide <=> L-Homocysteine + Succinate (R01288, EC 2.5.1.48). Catalysed by cystathionine gamma-synthase: MICPUN_98339.
Indole-3-acetaldehyde <=> Indole-3-acetate. Indole-3-acetaldehyde + NAD+ + H2O <=> Indole-3-acetate + NADH + H+ (R02678, EC 1.2.1.3). Catalysed by aldehyde dehydrogenase (NAD+): ALDH, MICPUN_81136.
(Indol-3-yl)acetamide <=> Indole-3-acetate. (Indol-3-yl)acetamide + H2O <=> Indole-3-acetate + Ammonia (R03096, EC 3.5.1.4). Catalysed by amidase: MICPUN_68791.
Nicotinate D-ribonucleotide <=> Nicotinate. Nicotinate D-ribonucleotide + Diphosphate + ADP + Orthophosphate <=> Nicotinate + 5-Phospho-alpha-D-ribose 1-diphosphate + ATP + H2O + H+ (R01724, EC 6.3.4.21). Catalysed by nicotinate phosphoribosyltransferase: MICPUN_89550.
Nicotinate D-ribonucleotide <=> Nicotinate D-ribonucleoside. Nicotinate D-ribonucleotide + H2O <=> Nicotinate D-ribonucleoside + Orthophosphate (R03346, EC 3.1.3.5, 3.1.3.-). Catalysed by 5'/3'-nucleotidase: MICPUN_106294; IMP and pyridine-specific 5'-nucleotidase: MICPUN_107875; pyrimidine and pyridine-specific 5'-nucleotidase: MICPUN_108563.
Nicotinate D-ribonucleoside <=> Nicotinate. Nicotinate D-ribonucleoside + H2O <=> Nicotinate + D-Ribose (R10046, EC 3.2.2.3). Catalysed by uridine nucleosidase: MICPUN_58579.
NAD+ <=> NADP+. ATP + NAD+ <=> ADP + NADP+ (R00104, EC 2.7.1.23). Catalysed by NAD+ kinase: MICPUN_64658, MICPUN_67699, MICPUN_84626.
NAD+ <=> Nicotinamide. NAD+ + Histone N6-acetyl-L-lysine + H2O <=> Nicotinamide + Histone-L-lysine + O-Acetyl-ADP-ribose + H+ (R10633, EC 2.3.1.286). Catalysed by NAD-dependent protein deacetylase sirtuin 2: MICPUN_86067; NAD-dependent protein deacetylase/lipoamidase sirtuin 4: MICPUN_60020; NAD-dependent protein deacetylase sirtuin 6: MICPUN_57468; NAD-dependent protein deacetylase sirtuin 7: MICPUN_70072.
NAD+ <=> Nicotinamide. NAD+ + Protein N6-acetyl-L-lysine + H2O <=> Nicotinamide + Protein lysine + O-Acetyl-ADP-ribose + H+ (R10634, EC 2.3.1.286). Catalysed by NAD-dependent protein deacetylase sirtuin 2: MICPUN_86067; NAD-dependent protein deacetylase/lipoamidase sirtuin 4: MICPUN_60020; NAD-dependent protein deacetylase sirtuin 6: MICPUN_57468; NAD-dependent protein deacetylase sirtuin 7: MICPUN_70072.
NAD+ <=> NADP+. NADPH + NAD+ + H+ <=> NADP+ + NADH + H+ (R13176, EC 7.1.1.1). Catalysed by proton-translocating NAD(P)+ transhydrogenase: MICPUN_55617.
dGDP <=> dGTP. dGTP + Pyruvate <=> dGDP + Phosphoenolpyruvate (R01858, EC 2.7.1.40). Catalysed by pyruvate kinase: MICPUN_100158, MICPUN_104841, PK, MICPUN_56945, MICPUN_59187, MICPUN_82586, MICPUN_93072.
dGDP <=> dGMP. ATP + dGMP <=> ADP + dGDP (R02090, EC 2.7.4.8). Catalysed by guanylate kinase: MICPUN_71493, MICPUN_86605.
dCDP <=> dCMP. ATP + dCMP <=> ADP + dCDP (R01665, EC 2.7.4.14). Catalysed by UMP-CMP kinase: MICPUN_105524, MICPUN_88986.
dCDP <=> dCMP. dCDP + H2O <=> dCMP + Orthophosphate (R01667, EC 3.6.1.12). Catalysed by dCTP diphosphatase: XTP3A.
1,4-beta-D-Mannan <=> D-Mannose. 1,4-beta-D-Mannan + (n-1) H2O <=> n D-Mannose (R01332, EC 3.2.1.78). Catalysed by mannan endo-1,4-beta-mannosidase: MICPUN_58085, MICPUN_83090.
GDP-mannose <=> GDP-L-gulose (R07672, EC 5.1.3.18). Catalysed by GDP-D-mannose 3', 5'-epimerase: MICPUN_80077, MICPUN_92683.
GDP-L-gulose <=> GDP-L-galactose (R07673, EC 5.1.3.-). Catalysed by GDP-D-mannose 3', 5'-epimerase: MICPUN_80077, MICPUN_92683.
Ascorbate <=> Monodehydroascorbate. NAD+ + 2 Ascorbate <=> NADH + 2 Monodehydroascorbate + H+ (R00095, EC 1.6.5.4). Catalysed by monodehydroascorbate reductase (NADH): MICPUN_61108.
Ascorbate <=> Dehydroascorbate. Ascorbate + Hydrogen peroxide <=> Dehydroascorbate + 2 H2O (R00644, EC 1.11.1.11). Catalysed by L-ascorbate peroxidase: MICPUN_109237, MICPUN_51963, MICPUN_70664.
Ascorbate <=> Monodehydroascorbate. 2 Ascorbate + Hydrogen peroxide <=> 2 Monodehydroascorbate + 2 H2O (R09540, EC 1.11.1.11). Catalysed by L-ascorbate peroxidase: MICPUN_109237, MICPUN_51963, MICPUN_70664.
4-Guanidinobutanamide <=> 4-Guanidinobutanoate. 4-Guanidinobutanamide + H2O <=> 4-Guanidinobutanoate + Ammonia (R03180, EC 3.5.1.4). Catalysed by amidase: MICPUN_68791.
Indole <=> L-Tryptophan. L-Serine + Indole <=> L-Tryptophan + H2O (R00674, EC 4.2.1.20). Catalysed by tryptophan synthase alpha chain: MICPUN_79000; tryptophan synthase beta chain: MICPUN_53147, MICPUN_93438.
Pyridoxal phosphate <=> Pyridoxamine phosphate. Pyridoxamine phosphate + H2O + Oxygen <=> Pyridoxal phosphate + Ammonia + Hydrogen peroxide (R00277, EC 1.4.3.5). Catalysed by pyridoxamine 5'-phosphate oxidase: MICPUN_97336.
Pyridoxamine phosphate <=> Pyridoxamine. ATP + Pyridoxamine <=> ADP + Pyridoxamine phosphate (R02493, EC 2.7.1.35). Catalysed by pyridoxine kinase: MICPUN_96376.
D-Gluconic acid <=> 6-Phospho-D-gluconate. ATP + D-Gluconic acid <=> ADP + 6-Phospho-D-gluconate (R01737, EC 2.7.1.12). Catalysed by gluconokinase: MICPUN_88806.
O-Phospho-L-serine <=> L-Cysteine. O-Phospho-L-serine + Hydrogen sulfide <=> L-Cysteine + Orthophosphate (R07274, EC 2.5.1.47). Catalysed by cysteine synthase: MICPUN_105187, MICPUN_96933.
Androstenedione <=> 5alpha-Androstane-3,17-dione. 5alpha-Androstane-3,17-dione + NADP+ <=> Androstenedione + NADPH + H+ (R10242, EC 1.3.1.22). Catalysed by 3-oxo-5-alpha-steroid 4-dehydrogenase 3 / polyprenol reductase: MICPUN_62047.
Thymidine <=> dTMP. ATP + Thymidine <=> ADP + dTMP (R01567, EC 2.7.1.21). Catalysed by thymidine kinase: MICPUN_51821, TK (MICPUN_63991).
dTMP <=> dTDP. dTDP + H2O <=> dTMP + Orthophosphate (R02092, EC 3.6.1.5). Catalysed by apyrase: MICPUN_87507; apyrase: MICPUN_84198.
dTDP <=> dTTP. dTTP + H2O <=> dTDP + Orthophosphate (R02095, EC 3.6.1.5). Catalysed by apyrase: MICPUN_87507; apyrase: MICPUN_84198.
Thymidine <=> dTMP. dTMP + H2O <=> Thymidine + Orthophosphate (R01569, EC 3.1.3.5, 3.1.3.89). Catalysed by 5'/3'-nucleotidase: MICPUN_106294; 5'-deoxynucleotidase: MICPUN_72031.
8-Amino-7-oxononanoate <=> 7,8-Diaminononanoate. Spermidine + 8-Amino-7-oxononanoate <=> N-(3-Aminopropyl)-4-aminobutanal + 7,8-Diaminononanoate (R13517, EC 2.6.1.127). Catalysed by bifunctional dethiobiotin synthetase / spermidine---8-amino-7-oxononanoate transaminase: MICPUN_59263.
7,8-Diaminononanoate <=> 8-Amino-7-(carboxyamino)nonanoate. 7,8-Diaminononanoate + CO2 <=> 8-Amino-7-(carboxyamino)nonanoate (R12933, EC 6.3.3.3). Catalysed by bifunctional dethiobiotin synthetase / spermidine---8-amino-7-oxononanoate transaminase: MICPUN_59263.
Biotin <=> Biotinyl-5'-AMP. ATP + Biotin <=> Diphosphate + Biotinyl-5'-AMP (R01074, EC 6.3.4.10, 6.3.4.11, 6.3.4.15, 6.3.4.9). Catalysed by biotin---protein ligase: MICPUN_72068.
Biotinyl-5'-AMP <=> Holo-[carboxylase]. Biotinyl-5'-AMP + Apo-[carboxylase] <=> AMP + Holo-[carboxylase] (R05145, EC 6.3.4.10, 6.3.4.11, 6.3.4.15, 6.3.4.9). Catalysed by biotin---protein ligase: MICPUN_72068.
Allantoate <=> (S)-Ureidoglycine. Allantoate + H2O <=> (S)-Ureidoglycine + Ammonia + CO2 (R02423, EC 3.5.3.9). Catalysed by allantoate deiminase: MICPUN_55157.
(S)-Ureidoglycine <=> (S)-Ureidoglycolate. (S)-Ureidoglycine + H2O <=> (S)-Ureidoglycolate + Ammonia (R05554, EC 3.5.3.26). Catalysed by (S)-ureidoglycine aminohydrolase: MICPUN_71152, MICPUN_97304.
(S)-Ureidoglycolate <=> Ammonia + Glyoxylate. (S)-Ureidoglycolate + H2O <=> Glyoxylate + 2 Ammonia + CO2 (R00469, EC 3.5.1.116). Catalysed by ureidoglycolate amidohydrolase: MICPUN_93279.
Urea <=> HCO3-. Urea + 2 H2O <=> HCO3- + 2 Ammonia (R13420, EC 3.5.1.5). Catalysed by urease: MICPUN_85922.
Starch <=> Dextrin. Starch <=> Dextrin + Maltose (R02112, EC 3.2.1.1, 3.2.1.2). Catalysed by alpha-amylase: AMY3 (MICPUN_55966), AMY2 (MICPUN_96256), AMY4 (MICPUN_96388), AMY1 (MICPUN_96728), AMY5 (MICPUN_97885); beta-amylase: BAM1 (MICPUN_108038), BAM2 (MICPUN_96665).
Maltodextrin <=> Maltose. Maltodextrin + H2O <=> Maltose (R11262, EC 3.2.1.1, 3.2.1.2). Catalysed by alpha-amylase: AMY3, AMY2, AMY4, AMY1, AMY5; beta-amylase: BAM1, BAM2.
Maltose <=> D-Glucose. Amylose + n D-Glucose <=> n Maltose (R05196, EC 2.4.1.25). Catalysed by 4-alpha-glucanotransferase: DPE2, DPE1.
4a-Hydroxytetrahydrobiopterin <=> Dihydrobiopterin. 4a-Hydroxytetrahydrobiopterin <=> Dihydrobiopterin + H2O (R04734, EC 4.2.1.96). Catalysed by 4a-hydroxytetrahydrobiopterin dehydratase: CUPC13 (MICPUN_64545).
Tyramine <=> 4-Hydroxyphenylacetaldehyde. Tyramine + H2O + Oxygen <=> 4-Hydroxyphenylacetaldehyde + Ammonia + Hydrogen peroxide (R02382, EC 1.4.3.21). Catalysed by primary-amine oxidase: MAO.
Very-long-chain acyl-CoA <=> Very-long-chain trans-2,3-dehydroacyl-CoA. Very-long-chain acyl-CoA + NADP+ <=> Very-long-chain trans-2,3-dehydroacyl-CoA + NADPH + H+ (R10828, EC 1.3.1.93). Catalysed by very-long-chain enoyl-CoA reductase: MICPUN_60190.
1,3-Diaminopropane <=> 3-Aminopropanal. 1,3-Diaminopropane + Oxygen + H2O <=> 3-Aminopropanal + Ammonia + Hydrogen peroxide (R03139, EC 1.4.3.21). Catalysed by primary-amine oxidase: MAO.
Sphinganine <=> Sphinganine 1-phosphate. ATP + Sphinganine <=> ADP + Sphinganine 1-phosphate (R02976, EC 2.7.1.91). Catalysed by sphingosine kinase: MICPUN_87107.
Sphinganine 1-phosphate <=> Ethanolamine phosphate. Sphinganine 1-phosphate <=> Ethanolamine phosphate + Hexadecanal (R02464, EC 4.1.2.27). Catalysed by sphinganine-1-phosphate aldolase: SGPL.
Sphinganine <=> Dihydroceramide. Dihydroceramide + H2O <=> Fatty acid + Sphinganine (R06518, EC 3.5.1.23). Catalysed by acid ceramidase: MICPUN_83138; neutral ceramidase: CDASE.
Phytosphingosine <=> Phytoceramide. Phytoceramide + H2O <=> Fatty acid + Phytosphingosine (R06528, EC 3.5.1.23). Catalysed by acid ceramidase: MICPUN_83138; neutral ceramidase: CDASE.
N-Acylsphingosine <=> Glucosylceramide. Glucosylceramide + H2O <=> D-Glucose + N-Acylsphingosine (R01498, EC 3.2.1.45). Catalysed by non-lysosomal glucosylceramidase: MICPUN_55788.
S-(Hydroxymethyl)glutathione <=> S-Formylglutathione. S-(Hydroxymethyl)glutathione + NAD+ <=> S-Formylglutathione + NADH + H+ (R06983, EC 1.1.1.284). Catalysed by S-(hydroxymethyl)glutathione dehydrogenase / alcohol dehydrogenase: MICPUN_56654.
(GlcNAc)2 (Man)5 (Asn)1 <=> (GlcNAc)3 (Man)5 (Asn)1. UDP-N-acetyl-D-glucosamine + G00012 <=> UDP + G00013 (R05983, EC 2.4.1.101). Catalysed by alpha-1,3-mannosyl-glycoprotein beta-1,2-N-acetylglucosaminyltransferase: MICPUN_55432, MICPUN_68567.
D-Galacturonate <=> 1-Phospho-alpha-D-galacturonate. ATP + D-Galacturonate <=> ADP + 1-Phospho-alpha-D-galacturonate (R01980, EC 2.7.1.44). Catalysed by galacturonokinase: MICPUN_79406.
Molybdoenzyme molybdenum cofactor <=> Thio-molybdenum cofactor. Molybdoenzyme molybdenum cofactor + L-Cysteine + Reduced acceptor + H+ <=> Thio-molybdenum cofactor + L-Alanine + H2O + Acceptor (R11583, EC 2.8.1.9). Catalysed by molybdenum cofactor sulfurtransferase: MICPUN_64112.
Dopamine <=> 3,4-Dihydroxyphenylacetaldehyde. Dopamine + H2O + Oxygen <=> 3,4-Dihydroxyphenylacetaldehyde + Ammonia + Hydrogen peroxide (R04300, EC 1.4.3.21). Catalysed by primary-amine oxidase: MAO.
Dopamine <=> 3-Methoxytyramine. S-Adenosyl-L-methionine + Dopamine <=> S-Adenosyl-L-homocysteine + 3-Methoxytyramine (R04301, EC 2.1.1.6). Catalysed by catechol O-methyltransferase: MICPUN_71829.
Homovanillate <=> 3,4-Dihydroxyphenylacetate. S-Adenosyl-L-methionine + 3,4-Dihydroxyphenylacetate <=> S-Adenosyl-L-homocysteine + Homovanillate (R03304, EC 2.1.1.6). Catalysed by catechol O-methyltransferase: MICPUN_71829.
gamma-L-Glutamyl-L-cysteine <=> 5-Oxoproline + L-Cysteine (R02743, EC 4.3.2.9). Catalysed by gamma-glutamylcyclotransferase, plant: MICPUN_81834.
5-Oxoproline <=> L-Glutamate. ATP + 5-Oxoproline + 2 H2O <=> ADP + Orthophosphate + L-Glutamate (R00251, EC 3.5.2.9). Catalysed by 5-oxoprolinase (ATP-hydrolysing): MICPUN_113348.
Propanoate <=> Propanoyl-CoA. ATP + Propanoate + CoA <=> AMP + Diphosphate + Propanoyl-CoA (R00925, EC 6.2.1.1). Catalysed by acetyl-CoA synthetase: ACS.
D-Tagatose 6-phosphate <=> D-Tagatose 1,6-bisphosphate. D-Tagatose 6-phosphate + ATP <=> D-Tagatose 1,6-bisphosphate + ADP (R03236, EC 2.7.1.11). Catalysed by 6-phosphofructokinase 1: PFK, MICPUN_97915.
D-Tagatose 6-phosphate <=> D-Tagatose 1,6-bisphosphate. CTP + D-Tagatose 6-phosphate <=> CDP + D-Tagatose 1,6-bisphosphate (R03237, EC 2.7.1.11). Catalysed by 6-phosphofructokinase 1: PFK, MICPUN_97915.
D-Tagatose 6-phosphate <=> D-Tagatose 1,6-bisphosphate. UTP + D-Tagatose 6-phosphate <=> UDP + D-Tagatose 1,6-bisphosphate (R03238, EC 2.7.1.11). Catalysed by 6-phosphofructokinase 1: PFK, MICPUN_97915.
D-Tagatose 6-phosphate <=> D-Tagatose 1,6-bisphosphate. ITP + D-Tagatose 6-phosphate <=> IDP + D-Tagatose 1,6-bisphosphate (R03239, EC 2.7.1.11). Catalysed by 6-phosphofructokinase 1: PFK, MICPUN_97915.
1D-myo-Inositol 1,4-bisphosphate <=> myo-Inositol 4-phosphate. 1D-myo-Inositol 1,4-bisphosphate + H2O <=> myo-Inositol 4-phosphate + Orthophosphate (R03393, EC 3.1.3.57). Catalysed by 3'(2'), 5'-bisphosphate nucleotidase / inositol polyphosphate 1-phosphatase: MICPUN_88595.
myo-Inositol 4-phosphate <=> myo-Inositol. myo-Inositol 4-phosphate + H2O <=> myo-Inositol + Orthophosphate (R01186, EC 3.1.3.25). Catalysed by myo-inositol-1(or 4)-monophosphatase: MICPUN_59085; inositol-phosphate phosphatase / L-galactose 1-phosphate phosphatase: MICPUN_79551; inositol-phosphate phosphatase / L-galactose 1-phosphate phosphatase / histidinol-phosphatase: MICPUN_108257.
1D-myo-Inositol 1,3,4,5-tetrakisphosphate <=> 1D-myo-Inositol 1,3,4-trisphosphate. ATP + 1D-myo-Inositol 1,3,4-trisphosphate <=> ADP + 1D-myo-Inositol 1,3,4,5-tetrakisphosphate (R03428, EC 2.7.1.159). Catalysed by inositol-1,3,4-trisphosphate 5/6-kinase / inositol-tetrakisphosphate 1-kinase: MICPUN_84098.
D-myo-Inositol 1,4,5-trisphosphate <=> 1D-myo-Inositol 1,4,5,6-tetrakisphosphate. ATP + D-myo-Inositol 1,4,5-trisphosphate <=> ADP + 1D-myo-Inositol 1,4,5,6-tetrakisphosphate (R05800, EC 2.7.1.151). Catalysed by inositol-polyphosphate multikinase: MICPUN_55578.
1D-myo-Inositol 1,4,5,6-tetrakisphosphate <=> 1D-myo-Inositol 1,3,4,5,6-pentakisphosphate. ATP + 1D-myo-Inositol 1,4,5,6-tetrakisphosphate <=> ADP + 1D-myo-Inositol 1,3,4,5,6-pentakisphosphate (R05801, EC 2.7.1.151). Catalysed by inositol-polyphosphate multikinase: MICPUN_55578.
4-Aminobutyraldehyde <=> 4-Aminobutanoate. 4-Aminobutyraldehyde + NADP+ + H2O <=> 4-Aminobutanoate + NADPH + H+ (R01986, EC 1.2.1.3). Catalysed by aldehyde dehydrogenase (NAD+): ALDH, MICPUN_81136.
4-Aminobutyraldehyde <=> 4-Aminobutanoate. 4-Aminobutyraldehyde + NAD+ + H2O <=> 4-Aminobutanoate + NADH + H+ (R02549, EC 1.2.1.3). Catalysed by aldehyde dehydrogenase (NAD+): ALDH, MICPUN_81136.
N-Methylputrescine <=> 1-Methylpyrrolinium. N-Methylputrescine + Oxygen + H+ <=> 1-Methylpyrrolinium + Hydrogen peroxide + Ammonia (R04027, EC 1.4.3.21). Catalysed by primary-amine oxidase: MAO.
L-Adrenaline <=> L-Metanephrine. S-Adenosyl-L-methionine + L-Adrenaline <=> S-Adenosyl-L-homocysteine + L-Metanephrine (R02920, EC 2.1.1.6). Catalysed by catechol O-methyltransferase: MICPUN_71829.
3,4-Dihydroxymandelaldehyde <=> 3,4-Dihydroxyphenylethyleneglycol. 3,4-Dihydroxyphenylethyleneglycol + NAD+ <=> 3,4-Dihydroxymandelaldehyde + NADH + H+ (R04880, EC 1.1.1.1). Catalysed by S-(hydroxymethyl)glutathione dehydrogenase / alcohol dehydrogenase: MICPUN_56654.
3,4-Dihydroxyphenylethyleneglycol <=> 3-Methoxy-4-hydroxyphenylethyleneglycol. S-Adenosyl-L-methionine + 3,4-Dihydroxyphenylethyleneglycol <=> S-Adenosyl-L-homocysteine + 3-Methoxy-4-hydroxyphenylethyleneglycol (R04881, EC 2.1.1.6). Catalysed by catechol O-methyltransferase: MICPUN_71829.
3,4-Dihydroxymandelate <=> 3-Methoxy-4-hydroxymandelate. S-Adenosyl-L-methionine + 3,4-Dihydroxymandelate <=> S-Adenosyl-L-homocysteine + 3-Methoxy-4-hydroxymandelate (R04887, EC 2.1.1.6). Catalysed by catechol O-methyltransferase: MICPUN_71829.
L-Noradrenaline <=> L-Normetanephrine. S-Adenosyl-L-methionine + L-Noradrenaline <=> S-Adenosyl-L-homocysteine + L-Normetanephrine (R02534, EC 2.1.1.6). Catalysed by catechol O-methyltransferase: MICPUN_71829.
3'-Phosphoadenylyl sulfate <=> Adenylyl sulfate. 3'-Phosphoadenylyl sulfate + H2O <=> Adenylyl sulfate + Orthophosphate (R00508, EC 3.1.3.7). Catalysed by 3'(2'), 5'-bisphosphate nucleotidase: MICPUN_100034, MICPUN_61532, MICPUN_71983, MICPUN_87252; 3'(2'), 5'-bisphosphate nucleotidase / inositol polyphosphate 1-phosphatase: MICPUN_88595.
alpha-D-Galactose 1-phosphate <=> UDP-alpha-D-galactose. UTP + alpha-D-Galactose 1-phosphate <=> Diphosphate + UDP-alpha-D-galactose (R00502, EC 2.7.7.64). Catalysed by UDP-sugar pyrophosphorylase: MICPUN_106965.
UDP-L-arabinose <=> UDP-L-arabinofuranose (R09009, EC 5.4.99.9). Catalysed by UDP-galactopyranose mutase: MICPUN_109441, MICPUN_58800.
Lactose <=> alpha-D-Glucose + D-Galactose. Lactose + H2O <=> alpha-D-Glucose + D-Galactose (R01678, EC 3.2.1.23). Catalysed by beta-galactosidase: MICPUN_51444.
alpha-D-Galactosyl-(1->3)-1D-myo-inositol <=> Raffinose. alpha-D-Galactosyl-(1->3)-1D-myo-inositol + Sucrose <=> myo-Inositol + Raffinose (R02411, EC 2.4.1.82). Catalysed by raffinose synthase: MICPUN_60513.
1-Alkyl-2-acylglycerol <=> 1-Alkyl-2-acylglycerophosphoethanolamine. CDP-ethanolamine + 1-Alkyl-2-acylglycerol <=> CMP + 1-Alkyl-2-acylglycerophosphoethanolamine (R06364, EC 2.7.8.1). Catalysed by ethanolaminephosphotransferase: MICPUN_78924.
sn-Glycerol 3-phosphate <=> Glycerone phosphate. sn-Glycerol 3-phosphate + NAD+ <=> Glycerone phosphate + NADH + H+ (R00842, EC 1.1.1.8). Catalysed by glycerol-3-phosphate dehydrogenase (NAD+): MICPUN_86747.
sn-Glycerol 3-phosphate <=> Glycerol. ATP + Glycerol <=> ADP + sn-Glycerol 3-phosphate (R00847, EC 2.7.1.30). Catalysed by glycerol kinase: MICPUN_79438.
sn-Glycerol 3-phosphate <=> Glycerone phosphate. sn-Glycerol 3-phosphate + FAD <=> Glycerone phosphate + FADH2 (R00848, EC 1.1.5.3). Catalysed by glycerol-3-phosphate dehydrogenase: MICPUN_82879.
2-Acetyl-1-alkyl-sn-glycero-3-phosphocholine <=> 1-Organyl-2-lyso-sn-glycero-3-phosphocholine. Acetyl-CoA + 1-Organyl-2-lyso-sn-glycero-3-phosphocholine <=> CoA + 2-Acetyl-1-alkyl-sn-glycero-3-phosphocholine (R03437, EC 2.3.1.67). Catalysed by lysophospholipid acyltransferase: MICPUN_93794.
1-Organyl-2-lyso-sn-glycero-3-phosphocholine <=> 1-Radyl-2-acyl-sn-glycero-3-phosphocholine. 1-Radyl-2-acyl-sn-glycero-3-phosphocholine + H2O <=> 1-Organyl-2-lyso-sn-glycero-3-phosphocholine + Carboxylate (R07387, EC 3.1.1.4). Catalysed by secretory phospholipase A2: MICPUN_58623; TAG lipase / steryl ester hydrolase / phospholipase A2 / LPA acyltransferase: MICPUN_75538.
1,2-Diacyl-sn-glycerol <=> Phosphatidate. ATP + 1,2-Diacyl-sn-glycerol <=> ADP + Phosphatidate (R02240, EC 2.7.1.107). Catalysed by diacylglycerol kinase (ATP): MICPUN_50666, MICPUN_59956, MICPUN_79328.
1,2-Diacyl-3-beta-D-galactosyl-sn-glycerol <=> 1,2-Diacyl-sn-glycerol. UDP-alpha-D-galactose + 1,2-Diacyl-sn-glycerol <=> UDP + 1,2-Diacyl-3-beta-D-galactosyl-sn-glycerol (R02691, EC 2.4.1.46). Catalysed by 1,2-diacylglycerol 3-beta-galactosyltransferase: MGDA (MICPUN_107335).
1,2-Diacyl-sn-glycerol <=> Triacylglycerol. Phospholipid + 1,2-Diacyl-sn-glycerol <=> Lysophospholipid + Triacylglycerol (R05333, EC 2.3.1.158). Catalysed by phospholipid:diacylglycerol acyltransferase: MICPUN_58725.
1,2-Diacyl-3-beta-D-galactosyl-sn-glycerol <=> Digalactosyl-diacylglycerol. 1,2-Diacyl-3-beta-D-galactosyl-sn-glycerol + UDP-alpha-D-galactose <=> Digalactosyl-diacylglycerol + UDP (R04469, EC 2.4.1.241). Catalysed by digalactosyldiacylglycerol synthase: MICPUN_83849, MICPUN_86997.
Phytic acid <=> 1-Diphosinositol pentakisphosphate. ATP + Phytic acid <=> ADP + 1-Diphosinositol pentakisphosphate (R05799, EC 2.7.4.24). Catalysed by inositol-hexakisphosphate/diphosphoinositol-pentakisphosphate 1-kinase: MICPUN_80976.
5-PP-InsP5 <=> 1D-myo-Inositol 1,5-bis(diphosphate) 2,3,4,6-tetrakisphosphate. ATP + 5-PP-InsP5 <=> ADP + 1D-myo-Inositol 1,5-bis(diphosphate) 2,3,4,6-tetrakisphosphate (R08964, EC 2.7.4.24). Catalysed by inositol-hexakisphosphate/diphosphoinositol-pentakisphosphate 1-kinase: MICPUN_80976.
Phosphatidylethanolamine <=> Phosphatidylserine. Phosphatidylethanolamine + L-Serine <=> Phosphatidylserine + Ethanolamine (R07376, EC 2.7.8.29). Catalysed by phosphatidylserine synthase 2: MICPUN_103532.
CDP-diacylglycerol <=> Phosphatidylglycerophosphate. CDP-diacylglycerol + sn-Glycerol 3-phosphate <=> CMP + Phosphatidylglycerophosphate (R01801, EC 2.7.8.5). Catalysed by CDP-diacylglycerol---glycerol-3-phosphate 3-phosphatidyltransferase: MICPUN_113358.
Phosphatidylglycerophosphate <=> Phosphatidylglycerol. Phosphatidylglycerophosphate + H2O <=> Phosphatidylglycerol + Orthophosphate (R02029, EC 3.1.3.27). Catalysed by phosphatidylglycerophosphatase: MICPUN_76530.
CDP-diacylglycerol + Phosphatidylglycerol <=> Cardiolipin. Phosphatidylglycerol + CDP-diacylglycerol <=> Cardiolipin + CMP (R02030, EC 2.7.8.41). Catalysed by cardiolipin synthase (CMP-forming): MICPUN_63526.
D-Glucose 6-phosphate <=> D-Glucose. ATP + D-Glucose <=> ADP + D-Glucose 6-phosphate (R00299, EC 2.7.1.2). Catalysed by glucokinase: MICPUN_81933.
D-Glucose 6-phosphate <=> D-Fructose 6-phosphate (R00771, EC 5.3.1.9). Catalysed by glucose-6-phosphate isomerase: PGI.
D-Glucose 6-phosphate <=> 1D-myo-Inositol 3-phosphate (R07324, EC 5.5.1.4). Catalysed by myo-inositol-1-phosphate synthase: MICPUN_89687.
Lactosylceramide <=> Glucosylceramide. Lactosylceramide + H2O <=> Glucosylceramide + D-Galactose (R03355, EC 3.2.1.23). Catalysed by beta-galactosidase: MICPUN_51444.
Glutathione <=> Cys-Gly. Glutathione + H2O <=> Cys-Gly + L-Glutamate (R00494, EC 3.4.19.13). Catalysed by gamma-glutamyltranspeptidase / glutathione hydrolase: MICPUN_86019; gamma-glutamyltranspeptidase / glutathione hydrolase / leukotriene-C4 hydrolase: MICPUN_67015.
Cys-Gly <=> Glycine + L-Cysteine. Cys-Gly + H2O <=> L-Cysteine + Glycine (R00899, EC 3.4.11.1, 3.4.11.2). Catalysed by leucyl aminopeptidase: MICPUN_58311; aminopeptidase N: MICPUN_61505, MICPUN_97583.
Glutathione <=> (5-L-Glutamyl)-L-amino acid. Glutathione + L-Amino acid <=> Cys-Gly + (5-L-Glutamyl)-L-amino acid (R01262, EC 2.3.2.2). Catalysed by gamma-glutamyltranspeptidase / glutathione hydrolase: MICPUN_86019; gamma-glutamyltranspeptidase / glutathione hydrolase / leukotriene-C4 hydrolase: MICPUN_67015.
(5-L-Glutamyl)-L-amino acid <=> 5-Oxoproline. (5-L-Glutamyl)-L-amino acid <=> 5-Oxoproline + L-Amino acid (R03749, EC 4.3.2.9). Catalysed by gamma-glutamylcyclotransferase, plant: MICPUN_81834.
Glutathione <=> R-S-Glutathione. RX + Glutathione <=> Halide + R-S-Glutathione (R03522, EC 2.5.1.18). Catalysed by glutathione S-transferase: MICPUN_107846, MICPUN_55589, MICPUN_57842, MICPUN_60199, MICPUN_62817, MICPUN_63522, MICPUN_64509, MICPUN_73823; prostaglandin-H2 D-isomerase / glutathione transferase: MICPUN_59720, MICPUN_81517, MICPUN_85553.
R-S-Glutathione <=> R-S-Cysteinylglycine. R-S-Glutathione + H2O <=> R-S-Cysteinylglycine + L-Glutamate (R03916, EC 2.3.2.2). Catalysed by gamma-glutamyltranspeptidase / glutathione hydrolase: MICPUN_86019; gamma-glutamyltranspeptidase / glutathione hydrolase / leukotriene-C4 hydrolase: MICPUN_67015.
R-S-Cysteinylglycine <=> S-Substituted L-cysteine. R-S-Cysteinylglycine + H2O <=> S-Substituted L-cysteine + Glycine (R04951, EC 3.4.11.1, 3.4.11.2). Catalysed by leucyl aminopeptidase: MICPUN_58311; aminopeptidase N: MICPUN_61505, MICPUN_97583.
Glutathione disulfide <=> Glutathione. 2 Glutathione + NADP+ <=> Glutathione disulfide + NADPH + H+ (R00115, EC 1.8.1.7). Catalysed by glutathione reductase (NADPH): MICPUN_91929.
Glutathione disulfide <=> Glutathione. Hydrogen peroxide + 2 Glutathione <=> Glutathione disulfide + 2 H2O (R00274, EC 1.11.1.9). Catalysed by glutathione peroxidase: GPX1 (MICPUN_112672).
P1,P3-Bis(5'-adenosyl) triphosphate <=> ADP. P1,P3-Bis(5'-adenosyl) triphosphate + H2O <=> ADP + AMP (R00187, EC 3.6.1.29). Catalysed by bis(5'-adenosyl)-triphosphatase: MICPUN_89181.
L-Asparagine <=> L-Aspartate. ATP + L-Aspartate + L-Glutamine + H2O <=> AMP + Diphosphate + L-Asparagine + L-Glutamate (R00578, EC 6.3.5.4). Catalysed by asparagine synthase (glutamine-hydrolysing): ASN2 (MICPUN_100000), ASNB (MICPUN_113949).
ITP <=> IDP. ITP + H2O <=> IDP + Orthophosphate (R00719, EC 3.6.1.5). Catalysed by apyrase: MICPUN_87507; apyrase: MICPUN_84198.
IDP <=> IMP. IDP + H2O <=> IMP + Orthophosphate (R00961, EC 3.6.1.5). Catalysed by apyrase: MICPUN_87507; apyrase: MICPUN_84198.
ITP <=> IMP. ITP + H2O <=> IMP + Diphosphate (R00720, EC 3.6.1.66). Catalysed by XTP/dITP diphosphohydrolase: MICPUN_61716, MICPUN_87659.
ITP <=> IDP. ATP + IDP <=> ADP + ITP (R00722, EC 2.7.4.6). Catalysed by nucleoside-diphosphate kinase: MICPUN_88956, MICPUN_92159, MICPUN_98189.

This pathway is Metabolic pathways - Micromonas commoda.
KEGG pathway mis01100
